ARGDEGRAD-PWY2 in an organism or community that the file does not name
Subsystem of B_producta (DriesClose/Validation-PaRMMoSaHN), a genome-scale metabolic model of an organism or community that the file does not name. It holds 4 reactions and 3 genes.

1. ATP:carbamate phosphotransferase (rxn00114_c0), EC 2.7.2.2
   CO2 + NH3 + ATP <-> 2 H+ + ADP + Carbamoylphosphate  (cytosol)
   Genes: OCPOBL_02070 or OCPOBL_28655
   KEGG R00150; MetaNetX MNXR96482

2. ATP:carbamate phosphotransferase (rxn01016_c0), EC 2.7.2.2
   ATP + Carbamate <-> ADP + Carbamoylphosphate  (cytosol)
   Genes: OCPOBL_02070 or OCPOBL_28655
   KEGG R01395; MetaNetX MNXR106966

3. Carbamoyl-phosphate:L-ornithine carbamoyltransferase (rxn01019_c0), EC 2.1.3.3
   Carbamoylphosphate + Ornithine -> Phosphate + H+ + Citrulline  (cytosol)
   Genes: OCPOBL_20435
   KEGG R01398; MetaNetX MNXR102137

4. L-Arginine iminohydrolase (rxn00395_c0), EC 3.5.3.6
   H2O + L-Arginine -> NH3 + Citrulline  (cytosol)
   KEGG R00552; MetaNetX MNXR95941

Genes: OCPOBL_02070, OCPOBL_28655, OCPOBL_20435